Riboflavin metabolism in Pseudomonas aeruginosa DK2
Subsystem of Path2Models BMID000000142746, a genome-scale metabolic model of Pseudomonas aeruginosa DK2. It holds 12 reactions and 9 genes.
The model assigns no subsystems; reactions are grouped by the KEGG pathway of their KEGG reaction, so a group may be only a fragment of its pathway. Arrows are two-way because the pipeline did not curate directions.

1. ATP:FMN adenylyltransferase (MNXR55426_i), EC 2.7.7.2
   H(+) + ATP + flavin mononucleotide ⇌ diphosphate(3-) + FAD  (intracellular)
   Genes: PADK2_24235

2. GTP 7,8-8,9-dihydrolase (diphosphate-forming) (MNXR2835_i), EC 3.5.4.25
   3 H2O + GTP ⇌ 2 H(+) + diphosphate(3-) + formate + 2,5-diamino-4-hydroxy-6-(5-phosphonatoribosylamino)pyrimidine(3-)  (intracellular)
   Genes: PADK2_04055 or PADK2_04090

3. 2,5-Diamino-6-hydroxy-4-(5-phosphoribosylamino)-pyrimidine 2-aminohydrolase (MNXR1583_i), EC 3.5.4.26
   H(+) + H2O + 2,5-diamino-4-hydroxy-6-(5-phosphonatoribosylamino)pyrimidine(3-) ⇌ NH4(+) + 5-amino-6-(5-phospho-D-ribosylamino)uracil  (intracellular)
   Genes: PADK2_04045

4. 5-amino-6-(5-phosphoribitylamino)uracil:NADP+ 1'-oxidoreductase (MNXR745_i), EC 1.1.1.193
   H(+) + 5-amino-6-(5-phospho-D-ribosylamino)uracil + NADPH ⇌ 5-amino-6-(5-phospho-D-ribitylamino)uracil + NADP(+)  (intracellular)
   Genes: PADK2_04045

5. FMNH2:NADP+ oxidoreductase (MNXR55424_i), EC 1.5.1.-, 1.5.1.29, 1.5.1.38, 1.5.1.39
   2 H(+) + flavin mononucleotide + NADPH ⇌ FMNH2 + NADP(+)  (intracellular)
   Genes: PADK2_07030 or PADK2_13485

6. R09083 (MNXR18583_i), EC 1.14.99.40
   5,6-dimethylbenzimidazole + H2O + D-erythrose 4-phosphate(2-) ⇌ FMNH2 + dioxygen  (intracellular)
   Genes: PADK2_19275

7. FMNH2:NAD+ oxidoreductase (MNXR55427_i), EC 1.5.1.-, 1.5.1.29, 1.5.1.39, 1.5.1.41, 1.5.1.42
   2 H(+) + NADH(2-) + flavin mononucleotide ⇌ FMNH2 + NAD(+)  (intracellular)
   Genes: PADK2_07030 or PADK2_13485

8. D-ribulose 5-phosphate formate-lyase (L-3,4-dihydroxybutan-2-one 4-phosphate-forming) (MNXR55201_i), EC 4.1.99.12
   H(+) + 1-deoxy-L-glycero-tetrulose 4-phosphate + formate ⇌ D-ribulose 5-phosphate(2-)  (intracellular)
   Genes: PADK2_04055

9. ATP:riboflavin 5'-phosphotransferase (MNXR55877_i), EC 2.7.1.26
   H(+) + flavin mononucleotide + ADP ⇌ riboflavin + ATP  (intracellular)
   Genes: PADK2_24235

10. 6,7-Dimethyl-8-(1-D-ribityl)lumazine:6,7-dimethyl-8-(1-D-ribityl)lumazine 2,3-butanediyltransferase (MNXR4584_i), EC 2.5.1.9
   H(+) + riboflavin + 5-amino-6-(D-ribitylamino)uracil ⇌ H(+) + 2 6,7-dimethyl-8-(1-D-ribityl)lumazine  (intracellular)
   Genes: PADK2_04050

11. 5-amino-6-(D-ribitylamino)uracil butanedionetransferase (MNXR55878_i), EC 2.5.1.78, 2.5.1.9
   H(+) + 6,7-dimethyl-8-(1-D-ribityl)lumazine + 2 H2O + phosphate ⇌ H(+) + 1-deoxy-L-glycero-tetrulose 4-phosphate + 5-amino-6-(D-ribitylamino)uracil  (intracellular)
   Genes: PADK2_04060

12. CTP:riboflavin 5'-phosphotransferase (MNXR57281_i), EC 2.7.1.161
   H(+) + CDP + flavin mononucleotide ⇌ riboflavin + CTP(3-)  (intracellular)
   Genes: PADK2_24235

Genes: PADK2_04055, PADK2_24235, PADK2_04090, PADK2_04045, PADK2_04060, PADK2_04050, PADK2_07030, PADK2_13485, PADK2_19275